One subsystem of AGORA2 Escherichia coli 90 2281, a genome-scale metabolic model of Escherichia coli 90 2281, version 2.01: 1139 reactions (part 2 of 5).

212. N-(4-Hydroxyphenyl)Propanamide Glucuronide (AM5 Glucuronide) diffusion extracellular to periplasm
   N-(4-Hydroxyphenyl)Propanamide Glucuronide (AM5 Glucuronide) [extracellular space] ⇌ N-(4-Hydroxyphenyl)Propanamide Glucuronide (AM5 Glucuronide) [periplasm]

213. Glucuronate transport in via proton symport N-(4-Hydroxyphenyl)Propanamide Glucuronide (AM5 Glucuronide), periplasmatic
   N-(4-Hydroxyphenyl)Propanamide Glucuronide (AM5 Glucuronide) [periplasm] + H+ [periplasm] → N-(4-Hydroxyphenyl)Propanamide Glucuronide (AM5 Glucuronide) [cytosol] + H+ [cytosol]

214. beta-glucuronidase reaction product export N-(4-Hydroxyphenyl)Propanamide (AM5), periplasmatic
   N-(4-Hydroxyphenyl)Propanamide (AM5) [cytosol] → N-(4-Hydroxyphenyl)Propanamide (AM5) [periplasm]

215. N-(4-Hydroxyphenyl)Propanamide (AM5) diffusion extracellular to periplasm
   N-(4-Hydroxyphenyl)Propanamide (AM5) [extracellular space] ⇌ N-(4-Hydroxyphenyl)Propanamide (AM5) [periplasm]

216. Desmethylnoralfentanil Glucuronide (AM6 Glucuronide) diffusion extracellular to periplasm
   Desmethylnoralfentanil Glucuronide (AM6 Glucuronide) [extracellular space] ⇌ Desmethylnoralfentanil Glucuronide (AM6 Glucuronide) [periplasm]

217. Glucuronate transport in via proton symport Desmethylnoralfentanil Glucuronide (AM6 Glucuronide), periplasmatic
   Desmethylnoralfentanil Glucuronide (AM6 Glucuronide) [periplasm] + H+ [periplasm] → Desmethylnoralfentanil Glucuronide (AM6 Glucuronide) [cytosol] + H+ [cytosol]

218. beta-glucuronidase reaction product export Desmethylnoralfentanil (AM6), periplasmatic
   Desmethylnoralfentanil (AM6) [cytosol] → Desmethylnoralfentanil (AM6) [periplasm]

219. Desmethylnoralfentanil (AM6) diffusion extracellular to periplasm
   Desmethylnoralfentanil (AM6) [extracellular space] ⇌ Desmethylnoralfentanil (AM6) [periplasm]

220. Carboxylamiodarone Glucuronide (M19) diffusion extracellular to periplasm
   Carboxylamiodarone Glucuronide (M19) [extracellular space] ⇌ Carboxylamiodarone Glucuronide (M19) [periplasm]

221. Glucuronate transport in via proton symport Carboxylamiodarone Glucuronide (M19), periplasmatic
   Carboxylamiodarone Glucuronide (M19) [periplasm] + H+ [periplasm] → Carboxylamiodarone Glucuronide (M19) [cytosol] + H+ [cytosol]

222. beta-glucuronidase reaction product export Carboxylamiodarone (M12), periplasmatic
   Carboxylamiodarone (M12) [cytosol] → Carboxylamiodarone (M12) [periplasm]

223. Carboxylamiodarone (M12) diffusion extracellular to periplasm
   Carboxylamiodarone (M12) [extracellular space] ⇌ Carboxylamiodarone (M12) [periplasm]

224. Amiodarone Glucuronide (M16) diffusion extracellular to periplasm
   Amiodarone Glucuronide (M16) [extracellular space] ⇌ Amiodarone Glucuronide (M16) [periplasm]

225. Glucuronate transport in via proton symport Amiodarone Glucuronide (M16), periplasmatic
   Amiodarone Glucuronide (M16) [periplasm] + H+ [periplasm] → Amiodarone Glucuronide (M16) [cytosol] + H+ [cytosol]

226. beta-glucuronidase reaction product export Amiodarone, periplasmatic
   Amiodarone [cytosol] → Amiodarone [periplasm]

227. Amiodarone diffusion extracellular to periplasm
   Amiodarone [extracellular space] ⇌ Amiodarone [periplasm]

228. Amantadine M6 Glucuronide diffusion extracellular to periplasm
   Amantadine M6 Glucuronide [extracellular space] ⇌ Amantadine M6 Glucuronide [periplasm]

229. Glucuronate transport in via proton symport Amantadine M6 Glucuronide, periplasmatic
   Amantadine M6 Glucuronide [periplasm] + H+ [periplasm] → Amantadine M6 Glucuronide [cytosol] + H+ [cytosol]

230. beta-glucuronidase reaction product export Oxidation Product Of M3 M6, periplasmatic
   Oxidation Product Of M3 M6 [cytosol] → Oxidation Product Of M3 M6 [periplasm]

231. Oxidation Product Of M3 M6 diffusion extracellular to periplasm
   Oxidation Product Of M3 M6 [extracellular space] ⇌ Oxidation Product Of M3 M6 [periplasm]

232. 4-Aminobenzoylglycine Glucuronide diffusion extracellular to periplasm
   4-Aminobenzoylglycine Glucuronide [extracellular space] ⇌ 4-Aminobenzoylglycine Glucuronide [periplasm]

233. Glucuronate transport in via proton symport 4-Aminobenzoylglycine Glucuronide, periplasmatic
   4-Aminobenzoylglycine Glucuronide [periplasm] + H+ [periplasm] → 4-Aminobenzoylglycine Glucuronide [cytosol] + H+ [cytosol]

234. beta-glucuronidase reaction product export 4-Aminobenzoylglycine, periplasmatic
   4-Aminobenzoylglycine [cytosol] → 4-Aminobenzoylglycine [periplasm]

235. 4-Aminobenzoylglycine diffusion extracellular to periplasm
   4-Aminobenzoylglycine [extracellular space] ⇌ 4-Aminobenzoylglycine [periplasm]

236. 7-Amino Nitrozepam diffusion extracellular to periplasm
   7-Amino Nitrozepam [extracellular space] ⇌ 7-Amino Nitrozepam [periplasm]

237. L-arabinose diffusion extracellular to periplasm
   L-arabinose [extracellular space] ⇌ L-arabinose [periplasm]

238. L-arabinose transport via ABC system, periplasmatic, EC 3.6.3.17
   L-arabinose [periplasm] + ATP [cytosol] + H2O [cytosol] → ADP [cytosol] + L-arabinose [cytosol] + H+ [cytosol] + phosphate [cytosol]

239. L-arabinose transport via proton symport, periplasmatic
   L-arabinose [periplasm] + H+ [periplasm] ⇌ L-arabinose [cytosol] + H+ [cytosol]

240. Arbutin diffusion extracellular to periplasm
   Arbutin [extracellular space] ⇌ Arbutin [periplasm]

241. arbutin transport via PEP:Pyr PTS, periplasmatic
   Arbutin [periplasm] + Phosphoenolpyruvate [cytosol] → Arbutin 6-phosphate [cytosol] + Pyruvate [cytosol]

242. L-arginine diffusion extracellular to periplasm
   L-arginine [extracellular space] ⇌ L-arginine [periplasm]

243. Y+Lat2 Utilized Transport, periplasmatic
   L-arginine [periplasm] + Ornithine [cytosol] ⇌ L-arginine [cytosol] + Ornithine [periplasm]

244. ornithine transport via ABC system, periplasmatic, EC 3.6.3.21
   ATP [cytosol] + H2O [cytosol] + Ornithine [periplasm] → ADP [cytosol] + H+ [cytosol] + Ornithine [cytosol] + phosphate [cytosol]

245. putrescine/ornithine antiporter, periplasmatic
   Ornithine [cytosol] + Putrescine [periplasm] ⇌ Ornithine [periplasm] + Putrescine [cytosol]

246. Ornithine diffusion extracellular to periplasm
   Ornithine [extracellular space] ⇌ Ornithine [periplasm]

247. putrescine excretion (cytosol to extracellular), periplasmatic
   Putrescine [cytosol] → Putrescine [periplasm]

248. Putrescine-ABC transport, periplasmatic, EC 3.6.3.31
   ATP [cytosol] + H2O [cytosol] + Putrescine [periplasm] → ADP [cytosol] + H+ [cytosol] + phosphate [cytosol] + Putrescine [cytosol]

249. putrescine transport in via proton symport, periplasmatic
   H+ [periplasm] + Putrescine [periplasm] → H+ [cytosol] + Putrescine [cytosol]

250. Putrescine diffusion extracellular to periplasm
   Putrescine [extracellular space] ⇌ Putrescine [periplasm]

251. L-asparagine diffusion extracellular to periplasm
   L-asparagine [extracellular space] ⇌ L-asparagine [periplasm]

252. L-asparagine reversible transport via proton symport, periplasmatic
   L-asparagine [periplasm] + H+ [periplasm] ⇌ L-asparagine [cytosol] + H+ [cytosol]

253. arsenite diffusion extracellular to periplasm
   arsenite [extracellular space] ⇌ arsenite [periplasm]

254. arsenite transport via diffusion, periplasmatic
   arsenite [periplasm] ⇌ arsenite [cytosol]

255. arsenate diffusion extracellular to periplasm
   arsenate [extracellular space] ⇌ arsenate [periplasm]

256. Arsenate transport via permease, periplasmatic
   arsenate [periplasm] ⇌ arsenate [cytosol]

257. L-aspartate diffusion extracellular to periplasm
   L-aspartate [extracellular space] ⇌ L-aspartate [periplasm]

258. L-aspartate transport via ABC system, periplasmatic, EC 3.6.3.21
   L-aspartate [periplasm] + ATP [cytosol] + H2O [cytosol] → ADP [cytosol] + L-aspartate [cytosol] + H+ [cytosol] + phosphate [cytosol]

259. Aspartate transport via proton symport (2 H) irreversible, periplasmatic
   L-aspartate [periplasm] + 2 H+ [periplasm] → L-aspartate [cytosol] + 2 H+ [cytosol]

260. L-asparate transport via proton symport (3 H), periplasmatic
   L-aspartate [periplasm] + 3 H+ [periplasm] → L-aspartate [cytosol] + 3 H+ [cytosol]

261. beta-glucuronidase reaction product export atorvastatin-acid, periplasmatic
   atorvastatin-acid [cytosol] → atorvastatin-acid [periplasm]

262. atorvastatin-acid diffusion extracellular to periplasm
   atorvastatin-acid [extracellular space] ⇌ atorvastatin-acid [periplasm]

263. atorvastatin-acyl-glucuronide / G2 diffusion extracellular to periplasm
   atorvastatin-acyl-glucuronide / G2 [extracellular space] ⇌ atorvastatin-acyl-glucuronide / G2 [periplasm]

264. Glucuronate transport in via proton symport atorvastatin-acyl-glucuronide / G2, periplasmatic
   atorvastatin-acyl-glucuronide / G2 [periplasm] + H+ [periplasm] → atorvastatin-acyl-glucuronide / G2 [cytosol] + H+ [cytosol]

265. atorvastatin-ether-glucuronide -G1 diffusion extracellular to periplasm
   atorvastatin-ether-glucuronide -G1 [extracellular space] ⇌ atorvastatin-ether-glucuronide -G1 [periplasm]

266. Glucuronate transport in via proton symport atorvastatin-ether-glucuronide -G1, periplasmatic
   atorvastatin-ether-glucuronide -G1 [periplasm] + H+ [periplasm] → atorvastatin-ether-glucuronide -G1 [cytosol] + H+ [cytosol]

267. atorvastatin-lactone-ether-glucuronide / G3 diffusion extracellular to periplasm
   atorvastatin-lactone-ether-glucuronide / G3 [extracellular space] ⇌ atorvastatin-lactone-ether-glucuronide / G3 [periplasm]

268. Glucuronate transport in via proton symport atorvastatin-lactone-ether-glucuronide / G3, periplasmatic
   atorvastatin-lactone-ether-glucuronide / G3 [periplasm] + H+ [periplasm] → atorvastatin-lactone-ether-glucuronide / G3 [cytosol] + H+ [cytosol]

269. beta-glucuronidase reaction product export atorvastatin-lactone, periplasmatic
   atorvastatin-lactone [cytosol] → atorvastatin-lactone [periplasm]

270. atorvastatin-lactone diffusion extracellular to periplasm
   atorvastatin-lactone [extracellular space] ⇌ atorvastatin-lactone [periplasm]

271. Bis-(P-Hydroxy-Phenyl)-Pyridyl-2-Methane Glucuronide diffusion extracellular to periplasm
   Bis-(P-Hydroxy-Phenyl)-Pyridyl-2-Methane Glucuronide [extracellular space] ⇌ Bis-(P-Hydroxy-Phenyl)-Pyridyl-2-Methane Glucuronide [periplasm]

272. Glucuronate transport in via proton symport Bis-(P-Hydroxy-Phenyl)-Pyridyl-2-Methane Glucuronide, periplasmatic
   Bis-(P-Hydroxy-Phenyl)-Pyridyl-2-Methane Glucuronide [periplasm] + H+ [periplasm] → Bis-(P-Hydroxy-Phenyl)-Pyridyl-2-Methane Glucuronide [cytosol] + H+ [cytosol]

273. beta-glucuronidase reaction product export (Bis-(P-Hydroxyphenyl)-Pyridyl-2-Methane, periplasmatic
   (Bis-(P-Hydroxyphenyl)-Pyridyl-2-Methane [cytosol] → (Bis-(P-Hydroxyphenyl)-Pyridyl-2-Methane [periplasm]

274. (Bis-(P-Hydroxyphenyl)-Pyridyl-2-Methane diffusion extracellular to periplasm
   (Bis-(P-Hydroxyphenyl)-Pyridyl-2-Methane [extracellular space] ⇌ (Bis-(P-Hydroxyphenyl)-Pyridyl-2-Methane [periplasm]

275. beta-glucuronidase reaction product export BILR 355, periplasmatic
   BILR 355 [cytosol] → BILR 355 [periplasm]

276. BILR 355 diffusion extracellular to periplasm
   BILR 355 [extracellular space] ⇌ BILR 355 [periplasm]

277. BILR M10 diffusion extracellular to periplasm
   BILR M10 [extracellular space] ⇌ BILR M10 [periplasm]

278. Glucuronate transport in via proton symport BILR M10, periplasmatic
   BILR M10 [periplasm] + H+ [periplasm] → BILR M10 [cytosol] + H+ [cytosol]

279. BILR M12 diffusion extracellular to periplasm
   BILR M12 [extracellular space] ⇌ BILR M12 [periplasm]

280. Glucuronate transport in via proton symport BILR M12, periplasmatic
   BILR M12 [periplasm] + H+ [periplasm] → BILR M12 [cytosol] + H+ [cytosol]

281. beta-glucuronidase reaction product export BILR M14, periplasmatic
   BILR M14 [cytosol] → BILR M14 [periplasm]

282. BILR M14 diffusion extracellular to periplasm
   BILR M14 [extracellular space] ⇌ BILR M14 [periplasm]

283. BILR M15 diffusion extracellular to periplasm
   BILR M15 [extracellular space] ⇌ BILR M15 [periplasm]

284. Glucuronate transport in via proton symport BILR M15, periplasmatic
   BILR M15 [periplasm] + H+ [periplasm] → BILR M15 [cytosol] + H+ [cytosol]

285. BILR M16 diffusion extracellular to periplasm
   BILR M16 [extracellular space] ⇌ BILR M16 [periplasm]

286. Glucuronate transport in via proton symport BILR M16, periplasmatic
   BILR M16 [periplasm] + H+ [periplasm] → BILR M16 [cytosol] + H+ [cytosol]

287. beta-glucuronidase reaction product export BILR M7, periplasmatic
   BILR M7 [cytosol] → BILR M7 [periplasm]

288. BILR M7 diffusion extracellular to periplasm
   BILR M7 [extracellular space] ⇌ BILR M7 [periplasm]

289. Bosentan Glucuronide diffusion extracellular to periplasm
   Bosentan Glucuronide [extracellular space] ⇌ Bosentan Glucuronide [periplasm]

290. Glucuronate transport in via proton symport Bosentan Glucuronide, periplasmatic
   Bosentan Glucuronide [periplasm] + H+ [periplasm] → Bosentan Glucuronide [cytosol] + H+ [cytosol]

291. beta-glucuronidase reaction product export Bosentan, periplasmatic
   Bosentan [cytosol] → Bosentan [periplasm]

292. Bosentan diffusion extracellular to periplasm
   Bosentan [extracellular space] ⇌ Bosentan [periplasm]

293. Biotin diffusion extracellular to periplasm
   Biotin [extracellular space] ⇌ Biotin [periplasm]

294. Biotin uptake via permease (reversible), periplasmatic
   Biotin [periplasm] ⇌ Biotin [cytosol]

295. butanesulfonate diffusion extracellular to periplasm
   butanesulfonate [extracellular space] ⇌ butanesulfonate [periplasm]

296. butanesulfonate transport via ABC system, periplasmatic
   ATP [cytosol] + butanesulfonate [periplasm] + H2O [cytosol] → ADP [cytosol] + butanesulfonate [cytosol] + H+ [cytosol] + phosphate [cytosol]

297. Benzamide transport via proton symport, periplasm
   Benzamide [periplasm] + H+ [periplasm] ⇌ Benzamide [cytosol] + H+ [cytosol]

298. Benzoic Acid Glucuronide diffusion extracellular to periplasm
   Benzoic Acid Glucuronide [extracellular space] ⇌ Benzoic Acid Glucuronide [periplasm]

299. Glucuronate transport in via proton symport Benzoic Acid Glucuronide, periplasmatic
   Benzoic Acid Glucuronide [periplasm] + H+ [periplasm] → Benzoic Acid Glucuronide [cytosol] + H+ [cytosol]

300. beta-glucuronidase reaction product export Benzoate, periplasmatic
   benzoate [cytosol] → benzoate [periplasm]

301. benzoate diffusion extracellular to periplasm
   benzoate [extracellular space] ⇌ benzoate [periplasm]

302. chenodeoxycholate diffusion extracellular to periplasm
   chenodeoxycholate [extracellular space] ⇌ chenodeoxycholate [periplasm]

303. Bile acid transport, chenodeoxycholate, periplasmatic
   chenodeoxycholate [periplasm] + H+ [periplasm] ⇌ chenodeoxycholate [cytosol] + H+ [cytosol]

304. calcium(2+) diffusion extracellular to periplasm, EC 3.6.3.8
   calcium(2+) [extracellular space] ⇌ calcium(2+) [periplasm]

305. Calcium transport via proton antiport, irreversible, periplasmatic
   calcium(2+) [periplasm] + H+ [cytosol] → calcium(2+) [cytosol] + H+ [periplasm]

306. S-carboxy ibuprofen glucuronide diffusion extracellular to periplasm
   S-carboxy ibuprofen glucuronide [extracellular space] ⇌ S-carboxy ibuprofen glucuronide [periplasm]

307. Glucuronate transport in via proton symport (in),S-carboxy ibuprofen glucuronide, periplasmatic
   S-carboxy ibuprofen glucuronide [periplasm] + H+ [periplasm] → S-carboxy ibuprofen glucuronide [cytosol] + H+ [cytosol]

308. beta-glucuronidase reaction product export,S-carboxy ibuprofen, periplasmatic
   S-carboxy ibuprofen [cytosol] → S-carboxy ibuprofen [periplasm]

309. S-carboxy ibuprofen diffusion extracellular to periplasm
   S-carboxy ibuprofen [extracellular space] ⇌ S-carboxy ibuprofen [periplasm]

310. Cob(I)alamin diffusion extracellular to periplasm
   Cob(I)alamin [extracellular space] ⇌ Cob(I)alamin [periplasm]

311. Cob(1)alamin transport via ABC system, periplasmatic, EC 3.6.3.33
   ATP [cytosol] + Cob(I)alamin [periplasm] + H2O [cytosol] → ADP [cytosol] + Cob(I)alamin [cytosol] + H+ [cytosol] + phosphate [cytosol]

312. Cobalamin secretion, periplasmatic
   Cob(I)alamin [cytosol] → Cob(I)alamin [periplasm]

313. Cob(II)alamin diffusion extracellular to periplasm
   Cob(II)alamin [extracellular space] ⇌ Cob(II)alamin [periplasm]

314. Cob(II)alamin transport via ABC system, periplasmatic
   ATP [cytosol] + Cob(II)alamin [periplasm] + H2O [cytosol] → ADP [cytosol] + Cob(II)alamin [cytosol] + H+ [cytosol] + phosphate [cytosol]

315. Carbamazepine Glucuronide diffusion extracellular to periplasm
   Carbamazepine Glucuronide [extracellular space] ⇌ Carbamazepine Glucuronide [periplasm]

316. Glucuronate transport in via proton symport Carbamazepine Glucuronide, periplasmatic
   Carbamazepine Glucuronide [periplasm] + H+ [periplasm] → Carbamazepine Glucuronide [cytosol] + H+ [cytosol]

317. beta-glucuronidase reaction product export Carbamazepine, periplasmatic
   Carbamazepine [cytosol] → Carbamazepine [periplasm]

318. Carbamazepine diffusion extracellular to periplasm
   Carbamazepine [extracellular space] ⇌ Carbamazepine [periplasm]

319. cadmium transport out via ABC system, periplasmatic
   ATP [cytosol] + Cadmium [cytosol] + H2O [cytosol] → ADP [cytosol] + Cadmium [periplasm] + H+ [cytosol] + phosphate [cytosol]

320. Cadmium diffusion extracellular to periplasm
   Cadmium [extracellular space] ⇌ Cadmium [periplasm]

321. CD6168 Glucuronide diffusion extracellular to periplasm
   CD6168 Glucuronide [extracellular space] ⇌ CD6168 Glucuronide [periplasm]

322. Glucuronate transport in via proton symport CD6168 Glucuronide, periplasmatic
   CD6168 Glucuronide [periplasm] + H+ [periplasm] → CD6168 Glucuronide [cytosol] + H+ [cytosol]

323. beta-glucuronidase reaction product export CD6168, periplasmatic
   CD6168 [cytosol] → CD6168 [periplasm]

324. CD6168 diffusion extracellular to periplasm
   CD6168 [extracellular space] ⇌ CD6168 [periplasm]

325. L-cysteinylglycine diffusion extracellular to periplasm
   L-cysteinylglycine [extracellular space] ⇌ L-cysteinylglycine [periplasm]

326. L-cysteinylglycine transport via ABC system, periplasmatic
   ATP [cytosol] + L-cysteinylglycine [periplasm] + H2O [cytosol] → ADP [cytosol] + L-cysteinylglycine [cytosol] + H+ [cytosol] + phosphate [cytosol]

327. Chloramphenicol 3-Glucuronide diffusion extracellular to periplasm
   Chloramphenicol 3-Glucuronide [extracellular space] ⇌ Chloramphenicol 3-Glucuronide [periplasm]

328. Glucuronate transport in via proton symport Chloramphenicol 3-Glucuronide, periplasmatic
   Chloramphenicol 3-Glucuronide [periplasm] + H+ [periplasm] → Chloramphenicol 3-Glucuronide [cytosol] + H+ [cytosol]

329. beta-glucuronidase reaction product export Chloramphenicol, periplasmatic
   Chloramphenicol [cytosol] → Chloramphenicol [periplasm]

330. Chloramphenicol diffusion extracellular to periplasm
   Chloramphenicol [extracellular space] ⇌ Chloramphenicol [periplasm]

331. Cholate diffusion extracellular to periplasm
   Cholate [extracellular space] ⇌ Cholate [periplasm]

332. Bile acid transport, cholate, periplasmatic
   Cholate [periplasm] + H+ [periplasm] ⇌ Cholate [cytosol] + H+ [cytosol]

333. Choline diffusion extracellular to periplasm
   Choline [extracellular space] ⇌ Choline [periplasm]

334. choline transport via proton symport, reversible, periplasmatic
   Choline [periplasm] + H+ [periplasm] ⇌ Choline [cytosol] + H+ [cytosol]

335. Citrate diffusion extracellular to periplasm
   Citrate [extracellular space] ⇌ Citrate [periplasm]

336. Citrate transport via succinate antiport, periplasmatic
   Citrate [periplasm] + Succinate [cytosol] ⇌ Citrate [cytosol] + Succinate [periplasm]

337. succinate transport via proton symport (2 H), periplasmatic
   2 H+ [periplasm] + Succinate [periplasm] → 2 H+ [cytosol] + Succinate [cytosol]

338. Succinate transport via diffusion, periplasmatic
   Succinate [cytosol] ⇌ Succinate [periplasm]

339. Succintate transport via proton symport (3 H), periplasmatic
   3 H+ [periplasm] + Succinate [periplasm] → 3 H+ [cytosol] + Succinate [cytosol]

340. Succinate diffusion extracellular to periplasm
   Succinate [extracellular space] ⇌ Succinate [periplasm]

341. Carboxycelecoxib Glucuronide diffusion extracellular to periplasm
   Carboxycelecoxib Glucuronide [extracellular space] ⇌ Carboxycelecoxib Glucuronide [periplasm]

342. Glucuronate transport in via proton symport Carboxycelecoxib Glucuronide, periplasmatic
   Carboxycelecoxib Glucuronide [periplasm] + H+ [periplasm] → Carboxycelecoxib Glucuronide [cytosol] + H+ [cytosol]

343. beta-glucuronidase reaction product export Carboxycelecoxib, periplasmatic
   Carboxycelecoxib [cytosol] → Carboxycelecoxib [periplasm]

344. Carboxycelecoxib diffusion extracellular to periplasm
   Carboxycelecoxib [extracellular space] ⇌ Carboxycelecoxib [periplasm]

345. Celecoxib Glucuronide diffusion extracellular to periplasm
   Celecoxib Glucuronide [extracellular space] ⇌ Celecoxib Glucuronide [periplasm]

346. Glucuronate transport in via proton symport Celecoxib Glucuronide, periplasmatic
   Celecoxib Glucuronide [periplasm] + H+ [periplasm] → Celecoxib Glucuronide [cytosol] + H+ [cytosol]

347. beta-glucuronidase reaction product export Celecoxib, periplasmatic
   Celecoxib [cytosol] → Celecoxib [periplasm]

348. Celecoxib diffusion extracellular to periplasm
   Celecoxib [extracellular space] ⇌ Celecoxib [periplasm]

349. beta-glucuronidase reaction product export Clopidogrel Carboxylic Acid, periplasmatic
   Clopidogrel Carboxylic Acid [cytosol] → Clopidogrel Carboxylic Acid [periplasm]

350. Clopidogrel Carboxylic Acid diffusion extracellular to periplasm
   Clopidogrel Carboxylic Acid [extracellular space] ⇌ Clopidogrel Carboxylic Acid [periplasm]

351. Clopidogrel Acyl-Beta-D-Glucuronide diffusion extracellular to periplasm
   Clopidogrel Acyl-Beta-D-Glucuronide [extracellular space] ⇌ Clopidogrel Acyl-Beta-D-Glucuronide [periplasm]

352. Glucuronate transport in via proton symport Clopidogrel Acyl-Beta-D-Glucuronide, periplasmatic
   Clopidogrel Acyl-Beta-D-Glucuronide [periplasm] + H+ [periplasm] → Clopidogrel Acyl-Beta-D-Glucuronide [cytosol] + H+ [cytosol]

353. Chloride diffusion extracellular to periplasm
   Chloride [extracellular space] ⇌ Chloride [periplasm]

354. Major Facilitator(MFS) TCDB:2.A.1.14.6, periplasmatic
   Chloride [periplasm] ⇌ Chloride [cytosol]

355. carbon dioxide diffusion extracellular to periplasm
   CO2 [extracellular space] ⇌ CO2 [periplasm]

356. CO2 Transporter via Diffusion, periplasmatic
   CO2 [periplasm] ⇌ CO2 [cytosol]

357. Co2+ diffusion extracellular to periplasm
   Co2+ [extracellular space] ⇌ Co2+ [periplasm]

358. cobalt transport in/out via permease (no H+), periplasmatic
   Co2+ [cytosol] ⇌ Co2+ [periplasm]

359. L-Carnitine diffusion extracellular to periplasm
   L-Carnitine [extracellular space] ⇌ L-Carnitine [periplasm]

360. Carnitine/butyrobetaine antiporter, periplasmatic
   L-Carnitine [periplasm] + gamma-butyrobetaine [cytosol] ⇌ L-Carnitine [cytosol] + gamma-butyrobetaine [periplasm]

361. gamma-butyrobetaine diffusion extracellular to periplasm
   gamma-butyrobetaine [extracellular space] ⇌ gamma-butyrobetaine [periplasm]

362. beta-glucuronidase reaction product export cerivastatin-M1, periplasmatic
   cerivastatin-M1 [cytosol] → cerivastatin-M1 [periplasm]

363. cerivastatin-M1 diffusion extracellular to periplasm
   cerivastatin-M1 [extracellular space] ⇌ cerivastatin-M1 [periplasm]

364. beta-glucuronidase reaction product export cerivastatin-M23, periplasmatic
   cerivastatin-M23 [cytosol] → cerivastatin-M23 [periplasm]

365. cerivastatin-M23 diffusion extracellular to periplasm
   cerivastatin-M23 [extracellular space] ⇌ cerivastatin-M23 [periplasm]

366. cytosine diffusion extracellular to periplasm
   cytosine [extracellular space] ⇌ cytosine [periplasm]

367. cytosine transport in via proton symport, periplasmatic
   cytosine [periplasm] + H+ [periplasm] → cytosine [cytosol] + H+ [cytosol]

368. crotonobetaine diffusion extracellular to periplasm
   crotonobetaine [extracellular space] ⇌ crotonobetaine [periplasm]

369. Crotonobetaine transport, periplasmatic
   crotonobetaine [cytosol] → crotonobetaine [periplasm]

370. Cu2+ diffusion extracellular to periplasm
   Cu2+ [extracellular space] ⇌ Cu2+ [periplasm]

371. Copper transport via ABC system, periplasmatic
   ATP [cytosol] + Cu2+ [periplasm] + H2O [cytosol] → ADP [cytosol] + Cu2+ [cytosol] + H+ [cytosol] + phosphate [cytosol]

372. Copper export via ATPase, periplasmatic
   ATP [cytosol] + Cu2+ [cytosol] + H2O [cytosol] → ADP [cytosol] + Cu2+ [periplasm] + H+ [cytosol] + phosphate [cytosol]

373. cerivastatin-M1-glucuronide diffusion extracellular to periplasm
   cerivastatin-M1-glucuronide [extracellular space] ⇌ cerivastatin-M1-glucuronide [periplasm]

374. Glucuronate transport in via proton symport cerivastatin-M1-glucuronide, periplasmatic
   cerivastatin-M1-glucuronide [periplasm] + H+ [periplasm] → cerivastatin-M1-glucuronide [cytosol] + H+ [cytosol]

375. cerivastatin-M23-glucuronide diffusion extracellular to periplasm
   cerivastatin-M23-glucuronide [extracellular space] ⇌ cerivastatin-M23-glucuronide [periplasm]

376. Glucuronate transport in via proton symport cerivastatin-M23-glucuronide, periplasmatic
   cerivastatin-M23-glucuronide [periplasm] + H+ [periplasm] → cerivastatin-M23-glucuronide [cytosol] + H+ [cytosol]

377. Cyanate diffusion extracellular to periplasm
   Cyanate [extracellular space] ⇌ Cyanate [periplasm]

378. Cyanate transport via proton symport, periplasmatic
   Cyanate [periplasm] + H+ [periplasm] → Cyanate [cytosol] + H+ [cytosol]

379. Cytidine diffusion extracellular to periplasm
   Cytidine [extracellular space] ⇌ Cytidine [periplasm]

380. cytidine transport in via proton symport, periplasmatic
   Cytidine [periplasm] + H+ [periplasm] → Cytidine [cytosol] + H+ [cytosol]

381. Cytidine Transport in via Sodium Symport, periplasmatic
   Cytidine [periplasm] + Sodium [periplasm] → Cytidine [cytosol] + Sodium [cytosol]

382. Clonazepam diffusion extracellular to periplasm
   Clonazepam [extracellular space] ⇌ Clonazepam [periplasm]

383. Deaminated Amiodarone Glucuronide (M14) diffusion extracellular to periplasm
   Deaminated Amiodarone Glucuronide (M14) [extracellular space] ⇌ Deaminated Amiodarone Glucuronide (M14) [periplasm]

384. Glucuronate transport in via proton symport Deaminated Amiodarone Glucuronide (M14), periplasmatic
   Deaminated Amiodarone Glucuronide (M14) [periplasm] + H+ [periplasm] → Deaminated Amiodarone Glucuronide (M14) [cytosol] + H+ [cytosol]

385. beta-glucuronidase reaction product export Deaminated Amiodarone (M5), periplasmatic
   Deaminated Amiodarone (M5) [cytosol] → Deaminated Amiodarone (M5) [periplasm]

386. Deaminated Amiodarone (M5) diffusion extracellular to periplasm
   Deaminated Amiodarone (M5) [extracellular space] ⇌ Deaminated Amiodarone (M5) [periplasm]

387. 2-deoxyadenosine diffusion extracellular to periplasm
   2-deoxyadenosine [extracellular space] ⇌ 2-deoxyadenosine [periplasm]

388. deoxyadenosine transport in via proton symport reversible, periplasmatic
   2-deoxyadenosine [periplasm] + H+ [periplasm] ⇌ 2-deoxyadenosine [cytosol] + H+ [cytosol]

389. Diclofenac Acyl Glucuronide diffusion extracellular to periplasm
   Diclofenac Acyl Glucuronide [extracellular space] ⇌ Diclofenac Acyl Glucuronide [periplasm]

390. Glucuronate transport in via proton symport Diclofenac Acyl Glucuronide, periplasmatic
   Diclofenac Acyl Glucuronide [periplasm] + H+ [periplasm] → Diclofenac Acyl Glucuronide [cytosol] + H+ [cytosol]

391. beta-glucuronidase reaction product export Diclofenac, periplasmatic
   Diclofenac [cytosol] → Diclofenac [periplasm]

392. Diclofenac diffusion extracellular to periplasm
   Diclofenac [extracellular space] ⇌ Diclofenac [periplasm]

393. deoxycholic acid diffusion extracellular to periplasm
   deoxycholic acid [extracellular space] ⇌ deoxycholic acid [periplasm]

394. Deoxycytidine diffusion extracellular to periplasm
   Deoxycytidine [extracellular space] ⇌ Deoxycytidine [periplasm]

395. deoxycytidine transport in via proton symport reversible, periplasmatic
   Deoxycytidine [periplasm] + H+ [periplasm] ⇌ Deoxycytidine [cytosol] + H+ [cytosol]

396. Di-N-Desethylamiodarone Glucuronide Conjugate (DDEA_Glc)  diffusion extracellular to periplasm
   Di-N-Desethylamiodarone Glucuronide Conjugate (DDEA_Glc) [extracellular space] ⇌ Di-N-Desethylamiodarone Glucuronide Conjugate (DDEA_Glc) [periplasm]

397. Glucuronate transport in via proton symport Di-N-Desethylamiodarone Glucuronide Conjugate (DDEA_Glc), periplasmatic
   Di-N-Desethylamiodarone Glucuronide Conjugate (DDEA_Glc) [periplasm] + H+ [periplasm] → Di-N-Desethylamiodarone Glucuronide Conjugate (DDEA_Glc) [cytosol] + H+ [cytosol]

398. beta-glucuronidase reaction product export Di-N-Desethylamiodarone (DDEA), periplasmatic
   Di-N-Desethylamiodarone (DDEA) [cytosol] → Di-N-Desethylamiodarone (DDEA) [periplasm]

399. Di-N-Desethylamiodarone (DDEA)  diffusion extracellular to periplasm
   Di-N-Desethylamiodarone (DDEA) [extracellular space] ⇌ Di-N-Desethylamiodarone (DDEA) [periplasm]

400. Desmethylastemozole Glucuronide diffusion extracellular to periplasm
   Desmethylastemozole Glucuronide [extracellular space] ⇌ Desmethylastemozole Glucuronide [periplasm]

401. Glucuronate transport in via proton symport Desmethylastemozole Glucuronide, periplasmatic
   Desmethylastemozole Glucuronide [periplasm] + H+ [periplasm] → Desmethylastemozole Glucuronide [cytosol] + H+ [cytosol]

402. beta-glucuronidase reaction product export Desmethylastemizole, periplasmatic
   Desmethylastemizole [cytosol] → Desmethylastemizole [periplasm]

403. Desmethylastemizole diffusion extracellular to periplasm
   Desmethylastemizole [extracellular space] ⇌ Desmethylastemizole [periplasm]

404. Gemcitabine diffusion extracellular to periplasm
   Gemcitabine [extracellular space] ⇌ Gemcitabine [periplasm]

405. Cytidine Deaminase (Gemcitabine), periplasmatic
   Gemcitabine + H2O + H+ → 2,2-Difluorodeoxyuridine + Ammonium  (periplasm)

406. 2,2-Difluorodeoxyuridine diffusion extracellular to periplasm
   2,2-Difluorodeoxyuridine [extracellular space] ⇌ 2,2-Difluorodeoxyuridine [periplasm]

407. glycochenodeoxycholate diffusion extracellular to periplasm
   glycochenodeoxycholate [extracellular space] ⇌ glycochenodeoxycholate [periplasm]

408. Deoxyguanosine diffusion extracellular to periplasm
   Deoxyguanosine [extracellular space] ⇌ Deoxyguanosine [periplasm]

409. deoxyguanosine transport in via proton symport, periplasmatic
   Deoxyguanosine [periplasm] + H+ [periplasm] → Deoxyguanosine [cytosol] + H+ [cytosol]

410. 2,3-dihydroxicinnamic acid diffusion extracellular to periplasm
   2,3-dihydroxicinnamic acid [extracellular space] ⇌ 2,3-dihydroxicinnamic acid [periplasm]

411. 2,3-dihydroxicinnamic acid transport in via proton symport reversible, periplasmatic
   2,3-dihydroxicinnamic acid [periplasm] + H+ [periplasm] ⇌ 2,3-dihydroxicinnamic acid [cytosol] + H+ [cytosol]

412. 3-(2,3-Dihydroxyphenyl)propanoate diffusion extracellular to periplasm
   3-(2,3-Dihydroxyphenyl)propanoate [extracellular space] ⇌ 3-(2,3-Dihydroxyphenyl)propanoate [periplasm]

413. 3-(2,3-Dihydroxyphenyl)propanoate transport in via proton symport reversible, periplasmatic
   3-(2,3-Dihydroxyphenyl)propanoate [periplasm] + H+ [periplasm] ⇌ 3-(2,3-Dihydroxyphenyl)propanoate [cytosol] + H+ [cytosol]

414. Digoxin 16-Glucuronide diffusion extracellular to periplasm
   Digoxin 16-Glucuronide [extracellular space] ⇌ Digoxin 16-Glucuronide [periplasm]

415. Glucuronate transport in via proton symport Digoxin 16-Glucuronide, periplasmatic
   Digoxin 16-Glucuronide [periplasm] + H+ [periplasm] → Digoxin 16-Glucuronide [cytosol] + H+ [cytosol]

416. beta-glucuronidase reaction product export Digoxin, periplasmatic
   Digoxin [cytosol] → Digoxin [periplasm]

417. Digoxin diffusion extracellular to periplasm
   Digoxin [extracellular space] ⇌ Digoxin [periplasm]

418. Deoxyinosine diffusion extracellular to periplasm
   Deoxyinosine [extracellular space] ⇌ Deoxyinosine [periplasm]

419. deoxyinosine transport in via proton symport, periplasmatic
   Deoxyinosine [periplasm] + H+ [periplasm] → Deoxyinosine [cytosol] + H+ [cytosol]

420. Deleobuvir Glucuronide diffusion extracellular to periplasm
   Deleobuvir Glucuronide [extracellular space] ⇌ Deleobuvir Glucuronide [periplasm]

421. Glucuronate transport in via proton symport Deleobuvir Glucuronide, periplasmatic
   Deleobuvir Glucuronide [periplasm] + H+ [periplasm] → Deleobuvir Glucuronide [cytosol] + H+ [cytosol]

422. beta-glucuronidase reaction product export Deleobuvir, periplasmatic
   Deleobuvir [cytosol] → Deleobuvir [periplasm]

423. Deleobuvir diffusion extracellular to periplasm
   Deleobuvir [extracellular space] ⇌ Deleobuvir [periplasm]

424. Dimethylamine diffusion extracellular to periplasm
   Dimethylamine [extracellular space] ⇌ Dimethylamine [periplasm]

425. Dimethylamine transport via proton symport, reversible, periplasmatic
   Dimethylamine [periplasm] + H+ [periplasm] ⇌ Dimethylamine [cytosol] + H+ [cytosol]

426. Dimethyl sulfoxide diffusion extracellular to periplasm
   Dimethyl sulfoxide [extracellular space] ⇌ Dimethyl sulfoxide [periplasm]

427. Dimethyl sulfide diffusion extracellular to periplasm
   Dimethyl sulfide [extracellular space] ⇌ Dimethyl sulfide [periplasm]

428. beta-glucuronidase reaction product export 5-O-Desmethyl Donepezil, periplasmatic
   5-O-Desmethyl Donepezil [cytosol] → 5-O-Desmethyl Donepezil [periplasm]

429. 5-O-Desmethyl Donepezil diffusion extracellular to periplasm
   5-O-Desmethyl Donepezil [extracellular space] ⇌ 5-O-Desmethyl Donepezil [periplasm]

430. beta-glucuronidase reaction product export 6-O-Desmethyldonepezil, periplasmatic
   6-O-Desmethyldonepezil [cytosol] → 6-O-Desmethyldonepezil [periplasm]

431. 6-O-Desmethyldonepezil diffusion extracellular to periplasm
   6-O-Desmethyldonepezil [extracellular space] ⇌ 6-O-Desmethyldonepezil [periplasm]

432. Donepezil Metabolite M11 diffusion extracellular to periplasm
   Donepezil Metabolite M11 [extracellular space] ⇌ Donepezil Metabolite M11 [periplasm]

433. Glucuronate transport in via proton symport Donepezil Metabolite M11, periplasmatic
   Donepezil Metabolite M11 [periplasm] + H+ [periplasm] → Donepezil Metabolite M11 [cytosol] + H+ [cytosol]

434. Donepezil Metabolite M12 diffusion extracellular to periplasm
   Donepezil Metabolite M12 [extracellular space] ⇌ Donepezil Metabolite M12 [periplasm]

435. Glucuronate transport in via proton symport Donepezil Metabolite M12, periplasmatic
   Donepezil Metabolite M12 [periplasm] + H+ [periplasm] → Donepezil Metabolite M12 [cytosol] + H+ [cytosol]

436. Donepezil Metabolite M13 diffusion extracellular to periplasm
   Donepezil Metabolite M13 [extracellular space] ⇌ Donepezil Metabolite M13 [periplasm]

437. Glucuronate transport in via proton symport Donepezil Metabolite M13, periplasmatic
   Donepezil Metabolite M13 [periplasm] + H+ [periplasm] → Donepezil Metabolite M13 [cytosol] + H+ [cytosol]

438. Donepezil Metabolite M14 diffusion extracellular to periplasm
   Donepezil Metabolite M14 [extracellular space] ⇌ Donepezil Metabolite M14 [periplasm]

439. Glucuronate transport in via proton symport Donepezil Metabolite M14, periplasmatic
   Donepezil Metabolite M14 [periplasm] + H+ [periplasm] → Donepezil Metabolite M14 [cytosol] + H+ [cytosol]

440. beta-glucuronidase reaction product export Donepezil Metabolite M9, periplasmatic
   Donepezil Metabolite M9 [cytosol] → Donepezil Metabolite M9 [periplasm]

441. Donepezil Metabolite M9 diffusion extracellular to periplasm
   Donepezil Metabolite M9 [extracellular space] ⇌ Donepezil Metabolite M9 [periplasm]

442. Etravarine Dihydroxylated Glucuronide diffusion extracellular to periplasm
   Etravarine Dihydroxylated Glucuronide [extracellular space] ⇌ Etravarine Dihydroxylated Glucuronide [periplasm]

443. Glucuronate transport in via proton symport Etravarine Dihydroxylated Glucuronide, periplasmatic
   Etravarine Dihydroxylated Glucuronide [periplasm] + H+ [periplasm] → Etravarine Dihydroxylated Glucuronide [cytosol] + H+ [cytosol]

444. beta-glucuronidase reaction product export Etravarine Dihydroxylated (M4  M5  M6), periplasmatic
   Etravarine Dihydroxylated (M4, M5, M6) [cytosol] → Etravarine Dihydroxylated (M4, M5, M6) [periplasm]

445. Etravarine Dihydroxylated (M4, M5, M6) diffusion extracellular to periplasm
   Etravarine Dihydroxylated (M4, M5, M6) [extracellular space] ⇌ Etravarine Dihydroxylated (M4, M5, M6) [periplasm]

446. Dihydroxyvoriconazole Glucuronide diffusion extracellular to periplasm
   Dihydroxyvoriconazole Glucuronide [extracellular space] ⇌ Dihydroxyvoriconazole Glucuronide [periplasm]

447. Glucuronate transport in via proton symport Dihydroxyvoriconazole Glucuronide, periplasmatic
   Dihydroxyvoriconazole Glucuronide [periplasm] + H+ [periplasm] → Dihydroxyvoriconazole Glucuronide [cytosol] + H+ [cytosol]

Subsystem: Transport, periplasmatic